SRR9220267.asm1 (Gibbons-Lab/2021_microbiome_course_data): Exchange and demand reactions
Organism: an organism or community that the file does not name
441 reactions.

Boundary reactions, cytosol, leaves the system: 2-Octaprenyl-6-hydroxyphenol; P-Cresol; Aminoacetaldehyde; Heme O C49H56FeN4O5; Lipoate (protein bound); Siroheme.

Boundary reactions, extracellular space, both ways: (R)-Propane-1,2-diol; (S)-Propane-1,2-diol; 1,4-alpha-D-glucan; 1,5-Diaminopentane; 2',3'-Cyclic AMP; 2',3'-Cyclic CMP; 2',3'-Cyclic GMP; 2',3'-Cyclic UMP; 2,3-diaminopropionate; 2,5-diketo-D-gluconate; Meso-2,6-Diaminoheptanedioate; 2-Aminoethylphosphonate; 2-Dehydro-3-deoxy-D-gluconate; 2 Hydroxymethyl phenol; N 2 methyl 3 5 dinitrophenyl 4 methyl 3 5 dinitroaniline; D-Glycerate 2-phosphate; 3,4-Dihydroxyphenylacetaldehyde; N N bis 3 5 dinitrotolyl amine; 3 AMP; 3 CMP; Guanosine 3 phosphate; 3 Hydroxy 4 acetylthiobutanoic acid; 3-hydroxycinnamic acid; 3 Hydroxyphenylacetic acid C8H8O3; 3-(3-hydroxy-phenyl)propionate; 3-Methylbutanoic acid; 3-Oxoadipate; 3-Phospho-D-glycerate; 3 UMP; 4-Aminobutanoate; 4-aminobenzoyl-glutamate; 4-Amino-5-hydroxymethyl-2-methylpyrimidine; 4 Hydroxyphenylacetic acid C8H8O3; 4-Hydroxyphenylacetaldehyde; 4-Hydroxyphenylacetate; 4-Hydroxy-L-threonine; 5-Dehydro-D-gluconate; 5'-deoxyribose; 5-Methylthio-5-deoxy-D-ribulose 1-phosphate; 5-Methylthio-D-ribose; 6 Aminopenicillanic acid; 6 acetylthiohexanoic acid; L-alanine-D-glutamate-meso-2,6-diaminoheptanedioate-D-alanine; L-alanine-D-glutamate-meso-2,6-diaminoheptanedioate; L-alanine-D-glutamate; L-alanine-L-glutamate; Acetate; Acetoacetate; Acetaldehyde; N-Acetyl-D-galactosamine 1-phosphate; N-Acetyl-D-galactosamine; N-Acetyl-D-glucosamine 1-phosphate; N-Acetyl-D-glucosamine; N-Acetyl-D-mannosamine; N-Acetylmuramate; N-Acetylneuraminate; Cis-Aconitate; O-Acetyl-L-serine; R Acetoin; Adenine; Adenosine; Agmatine; Aminoimidazole-riboside; 2-Oxoglutarate; Beta-Alanine; Ala L asp L; Ala L glu L; Ala-L-Thr-L; D-Alanine; L-Alanine; Ala-Gln; Ala-His; Ala-Leu; D-Alanyl-D-alanine; L-alanylglycine; L alaninylhistidine; L alaninylleucine; L alaninylthreonine; L alaninyltryptophan; D-Allose; Allantoin; AMP; N-Acetyl-D-glucosamine(anhydrous)N-Acetylmuramic acid; D Arabinose; L-Arabinose; Arbutin; L-Arginine; L-Ascorbate; L-Asparagine; Arsenite; Arsenate; L-Aspartate; Butyrate (n-C4:0); Butanesulfonate; Butanesulfonate; Benzoate; Calcium; L-Carnosine; Cellobiose; Cys Gly; Choline; Choline sulfate; N,N'-diacetylchitobiose; Citrate; Chloride; CMP; CO2; Carbon monoxide; Co2+; Coprogen; Coprogen unloaded (no Fe(III)); Creatine cytosol; L-Carnitine; Cytosine; Crotonobetaine; Copper; Cu+; Hydrogen cyanide; Cyanate; D-Cysteine; L-Cysteine; Cytidine; Diacetylchitobiose; Deoxyadenosine; DAMP; Decanoate (n-C10:0); DCMP; Deoxycytidine; Dodecanoate (n-C12:0); DGMP; Deoxyguanosine; Dihydroxyacetone; DIMP C10H12N4O7P; Deoxyinosine; Dimethyl sulfide; Dimethyl sulfoxide; Dopamine; Deoxyribose; DTMP; DUMP; Deoxyuridine; 1-deoxy-D-xylulose; Enterochelin; Ethanolamine; Ethanesulfonate; Ethanesulfonate; Ethanol; D-Fructose 6-phosphate; Flavin adenine dinucleotide oxidized; Formaldehyde.

Boundary reactions, extracellular space, both ways: Fe2+; Iron (Fe3+); Fe(III)dicitrate; 2-3-dihydroxybenzoylserine trimer-Fe-III; Ferric 2,3-dihydroxybenzoylserine; Fe(III)hydroxamate; Fe(III)hydoxamate, unloaded; Ferrypyoverdine P putida KT2440 specific; Fe-enterobactin; Generic ferrioxamine-Fe-III; Ferroxamine minus Fe(3); FMN C17H19N4O9P; Folate; Formate; Formamide; D-Fructose; D-Fructuronate; L-Fucose; Fumarate; D-Glucose 1-phosphate; Sn-Glycero-3-phosphocholine; Sn-Glycero-3-phosphoethanolamine; Glycerophosphoglycerol; Sn-Glycero-3-phospho-1-inositol; Glycerophosphoserine; D-Glucose 6-phosphate; Alpha-D-Galactose 1-phosphate; Beta D-Galactose; D-Galactose; D Galactosamine C6H13NO5; D-Galactarate; D-Galactonate; L-Galactonate; D Galactarate; Galactitol; D-Galacturonate; D-Glucosamine 6-phosphate; D-Glucosamine; GDP; D-Glucose; Alpha D-glucose; D-Gluconate; D-Glucarate; D-Glucuronate 1-phosphate; D-Glucuronate; L-Glutamine; L-Glutamate; Beta-1,3/1,4-glucan (Barley, n=4, Glc beta1->3,4 Glc); Beta-1,3/1,4-glucan (Barley, n=6, Glc beta1->3,4 Glc); Gly asn L; Gly asp L; Gly-Cys; Glycine; Gly-Gln; Gly glu L; Gly-Leu; Gly-Met; Gly-Phe; Gly pro L C7H12N2O3; Gly-Tyr; D-Glyceraldehyde; Glycine betaine; Glycerol 2-phosphate; Glycerol 3-phosphate; (R)-Glycerate; Glycerol; Glycolate; L glycinylglutamine; L glycinylglutamate; Glycylglycine; Glycine-glycine-glutamine tripeptide; L Glycinylmethionine; Glycylphenylalanine; L glycinylserine; GMP; Guanosine; Oxidized glutathione; Reduced glutathione; GTP; Guanine; Hydrogen; Hydrogen peroxide; H2O; Hydrogen sulfide; H+; Hexadecanoate (n-C16:0); Hexadecenoate (n-C16:1); Hexanesulfonate; L-Histidine; L histidinylglycine; L histidinylhistidine; L-Homoserine; Heptanoate; Hydroquinone; Hexanoate (n-C6:0); Hypoxanthine; Isobutanol; Isocitrate; L-Idonate; L-Isoleucine; IMP; Indole; Myo-Inositol; Inosine; Isethionic acid; Iron bound extracellular staphyloferrin A; Iron bound extracellular staphyloferrin B; Isethionate; Potassium; D-Lactate; L-Lactate; Lactose; L-Leucine; Leucylleucine; Lipoate; Laminaribiose; Linoleic acid (all cis C18:2) n-6; L-Lysine; Lysine-glutamine-glycine tripeptide; L-Lyxose; M-Xylene; Alpha Methyl D glucoside; D-Malate; L-Malate; Maltose; Maltoheptaose; Maltohexaose; Maltopentaose; Maltotriose; Maltotetraose; D-Mannose 6-phosphate; D-Mannose; 2(alpha-D-Mannosyl)-D-glycerate; Beta Methylglucoside; Melibiose; Methanol; Met L ala L C8H16N2O3S; D-Methionine; L-Methionine; 1-O-methyl-Beta-D-glucuronate; L methionine R oxide; L Methionine S oxide; L-methionine-R-sulfoxide; L-Methionine Sulfoxide; Magnesium; Myo-Inositol hexakisphosphate; S-Methyl-L-methionine; Manganese; D-Mannitol; Molybdate.

Boundary reactions, extracellular space, both ways: Methanesulfonate; (2R,4S)-2-methyl-2,3,3,4-tetrahydroxytetrahydrofuran; Nitrous oxide; Nicotinate; Ammonium; NMN; Nitrite; Nitrate; Nitric oxide; Nonanoate; O2; Superoxide anion; Oxaloacetate; Octadecanoate (n-C18:0); Octadecenoate (n-C18:1); Octanoate (n-C8:0); D-Ornithine; L Ornithine; Ornithine; Orotate; P-methyltoluene; Phenylacetic acid; Phenylacetaldehyde; Phenylethyl alcohol; Phenethylamine; Penicillin G C16H18N2O4S; Pentanesulfonate; Phosphoenolpyruvate; L-Phenylalanine; 10 Phenyldecanoic acid; 7 Phenylheptanoic acid; 6 Phenylhexanoic acid; Protoheme; 9 Phenylnonanoic acid; 8 Phenyloctanoic acid; 5 phenylvaleric acid; Phosphate; (R)-Pantothenate; Propionate (n-C3:0); Propanal; Phosphonate; Diphosphate; Phenylpropanoate; Phosphonate; L-Proline; L-Prolinylglycine; Proline-histidine-glutamine tripeptide; O-Phospho-L-serine; Pseudouridine; Pentanoate; Putrescine; Petroselaidic acid; Pyridoxamine; Pyridoxal; Pyridoxine; Pyoverdine P putida specific; Pyruvate; Quinate; Alpha-D-Ribose 5-phosphate; Raffinose; D-Ribose; Riboflavin C17H20N4O6; L-Rhamnose; N Ribosylnicotinamide; Sulfur; Salicylate; Salmochelin-S4; Salmochelin-S4-Fe-III; Salicin; D-Sorbitol; Selenate; D-Serine; L-Serine; Serine-glutamine-glycine tripeptide; Siroheme; Shikimate; Selenite; Sulfite; Sulfate; Spermidine; Staphyloferrin A; Staphyloferrin B; Succinate; Sucrose; Sulfoacetate; Sulfoacetate; D-Tagatose; D-tartrate; L-tartrate; Taurine; Thiocyanate; Tetrathionate; Tagatose; Thiamin; L-Threonine; L-Threonine O-3-phosphate; Thymine; Thymidine; Trimethylamine; Trimethylamine N-oxide; 2 4 6 Trinitrotoluene; Toluene; Trehalose; L-Tryptophan; Thiosulfate; Tetradecanoate (n-C14:0); Tetradecenoate (n-C14:1); Trithionate; Tyramine; L-Tyrosine; Phosphotyrosine; UDP-N-acetyl-D-glucosamine; Undecaprenyl diphosphate; Undecaprenyl phosphate; UDP-N-acetyl-D-galactosamine; UDPglucose; UDPgalactose; UDP-D-glucuronate; UMP; Uracil; Urate; Urea; Uridine; Vaccenic acid; D Valine; L-Valine; Xanthine; Xanthosine 5'-phosphate; Xanthosine; Xylotriose; D-Xylose; Xylan (4 backbone units, 1 glcur side chain); Xylobiose; L-Xylulose; Zinc.